Betaproteobacteria_bacterium (AuReMe/HoloInteract), a genome-scale metabolic model of Betaproteobacteria bacterium: subsystems with one or two reactions (part 4 of 5)

- an oxidized electron carrier + 2 L-ascorbate + 2 H+ -> a reduced two electron carrier + 2 monodehydroascorbate radical in the cytosol. ascorbate oxidase, no gene assigned.
- 2 monodehydroascorbate radical -> L-ascorbate + dehydroascorbate + 2 H+ in the cytosol. rxn02280, no gene assigned.
Subsystem: ascorbate recycling (cytosolic)

- UDP-N-acetyl-α-D-muramoyl-L-alanyl-γ-D-glutamyl-meso-2,6-diaminopimeloyl-D-alanyl-D-alanine + trans,octacis-decaprenyl phosphate -> Mur2Ac(oyl-L-Ala-γ-D-Glu-DAP-D-Ala-D-Ala)-PP-Dec + UMP in the cytosol. phospho-N-acetylmuramoyl-pentapeptide- transferase, encoded by IPN24_16250.
Subsystem: peptidoglycan biosynthesis III (mycobacteria)

- an electron-transfer quinol [cytosol] + nitrate [cytosol] + 2 H+ [cytosol] <-> an electron-transfer quinone [cytosol] + 2 H+ [extracellular] + nitrite [cytosol] + H2O [cytosol]. nitrate reductase subunit alpha, encoded by (IPN24_17790) or (IPN24_17785) or (IPN24_17800).
Subsystem: nitrate reduction I (denitrification)

- UDP-N-acetyl-α-D-muramoyl-L-alanyl-γ-D-glutamyl-L-lysyl-D-alanine + di-trans,octa-cis-undecaprenyl phosphate -> Und-PP-Mur2Ac-L-Ala-γ-D-Glu-L-Lys-D-Ala + UMP in the cytosol. phospho-N-acetylmuramoyl-pentapeptide- transferase, encoded by IPN24_16250.
Subsystem: peptidoglycan biosynthesis V (beta-lactam resistance)

- GTP + 2 hydroxyl radical -> 8-oxo-GTP + H2O in the cytosol. RXN-11409, no gene assigned.
- dGTP + 2 hydroxyl radical -> 8-oxo-dGTP + H2O in the cytosol. RXN-11410, no gene assigned.
Subsystem: 8-oxo-(d)GTP detoxification I

- GTP + 2 hydroxyl radical -> 8-oxo-GTP + H2O in the cytosol. RXN-11409, no gene assigned.
- dGTP + 2 hydroxyl radical -> 8-oxo-dGTP + H2O in the cytosol. RXN-11410, no gene assigned.
Subsystem: 8-oxo-(d)GTP detoxification II

- a pimeloyl-[acp] + L-alanine + H+ -> (8S)-8-amino-7-oxononanoate + CO2 + a soluble [acyl-carrier protein] in the cytosol. 8-amino-7-oxononanoate synthase, encoded by IPN24_08025.
Subsystem: 8-amino-7-oxononanoate biosynthesis II

- a pimeloyl-[acp] + L-alanine + H+ -> (8S)-8-amino-7-oxononanoate + CO2 + a soluble [acyl-carrier protein] in the cytosol. 8-amino-7-oxononanoate synthase, encoded by IPN24_08025.
Subsystem: 8-amino-7-oxononanoate biosynthesis IV

- L-cysteate + 2-oxoglutarate <-> 3-sulfopyruvate + L-glutamate in the cytosol. aspartate/tyrosine/aromatic aminotransferase, encoded by IPN24_14610.
Subsystem: sulfolactate degradation III

- L-cysteate + 2-oxoglutarate <-> 3-sulfopyruvate + L-glutamate in the cytosol. aspartate/tyrosine/aromatic aminotransferase, encoded by IPN24_14610.
Subsystem: (R)-cysteate degradation

- L-cysteate + 2-oxoglutarate <-> 3-sulfopyruvate + L-glutamate in the cytosol. aspartate/tyrosine/aromatic aminotransferase, encoded by IPN24_14610.
Subsystem: coenzyme M biosynthesis II

- UDP-α-D-glucose + di-trans,octa-cis-undecaprenyl phosphate -> UMP + α-D-Glc-PP-Und in the cytosol. undecaprenyl-phosphate glucose phosphotransferase, encoded by IPN24_08260.
Subsystem: acetan biosynthesis

- UDP-α-D-glucose + di-trans,octa-cis-undecaprenyl phosphate -> UMP + α-D-Glc-PP-Und in the cytosol. undecaprenyl-phosphate glucose phosphotransferase, encoded by IPN24_08260.
Subsystem: colanic acid (Escherichia coli K12) biosynthesis

- UDP-α-D-glucose + di-trans,octa-cis-undecaprenyl phosphate -> UMP + α-D-Glc-PP-Und in the cytosol. undecaprenyl-phosphate glucose phosphotransferase, encoded by IPN24_08260.
Subsystem: xanthan biosynthesis

- L-idonate + NAD+ -> 5-dehydro-D-gluconate + NADH + H+ in the cytosol. L-idonate 5-dehydrogenase, encoded by IPN24_12130.
Subsystem: L-ascorbate degradation IV

- S-methyl-5'-thioinosine + phosphate -> hypoxanthine + S-methyl-5-thio-α-D-ribose 1-phosphate in the cytosol. S-methyl-5'-thioinosine phosphorylase, encoded by IPN24_02990.
Subsystem: S-methyl-5'-thioadenosine degradation III

- 2 (2E,6E)-farnesyl diphosphate -> presqualene diphosphate + diphosphate in the cytosol. presqualene diphosphate synthase HpnD, encoded by IPN24_15185.
Subsystem: epoxysqualene biosynthesis

- 2 (2E,6E)-farnesyl diphosphate -> presqualene diphosphate + diphosphate in the cytosol. presqualene diphosphate synthase HpnD, encoded by IPN24_15185.
Subsystem: 4,4'-diapolycopenedioate biosynthesis

- 2 (2E,6E)-farnesyl diphosphate -> presqualene diphosphate + diphosphate in the cytosol. presqualene diphosphate synthase HpnD, encoded by IPN24_15185.
Subsystem: staphyloxanthin biosynthesis

- 2 (2E,6E)-farnesyl diphosphate -> presqualene diphosphate + diphosphate in the cytosol. presqualene diphosphate synthase HpnD, encoded by IPN24_15185.
Subsystem: hopanoid biosynthesis (bacteria)

- 2 (2E,6E)-farnesyl diphosphate -> presqualene diphosphate + diphosphate in the cytosol. presqualene diphosphate synthase HpnD, encoded by IPN24_15185.
- presqualene diphosphate + NADPH + H+ -> squalene + diphosphate + NADP+ in the cytosol. squalene synthase HpnC, encoded by IPN24_15180.
Subsystem: botryococcenes and methylated squalene biosynthesis

- isoprimeverose + H2O -> D-glucopyranose + α-D-xylopyranose in the cytosol. alpha-xylosidase, encoded by IPN24_20130.
Subsystem: xyloglucan degradation II (exoglucanase)

- coniferaldehyde + NAD(P)+ + H2O -> ferulate + NAD(P)H + 2 H+ in the cytosol. coniferyl aldehyde dehydrogenase, encoded by IPN24_05285.
Subsystem: ferulate and sinapate biosynthesis

- agmatine + S-adenosyl 3-(methylsulfanyl)propylamine -> N1-(3-aminopropyl)agmatine + S-methyl-5'-thioadenosine + H+ in the cytosol. polyamine aminopropyltransferase, encoded by IPN24_08930.
Subsystem: spermidine biosynthesis III

- hydrogen peroxide + Fe2+ -> hydroxyl radical + OH- + Fe3+ in the cytosol. Fenton reaction, no gene assigned.
- 2 superoxide + 2 H+ -> hydrogen peroxide + dioxygen in the cytosol. superoxide dismutase, encoded by IPN24_12505.
Subsystem: reactive oxygen species degradation

- (3R)-3-hydroxypentanoyl-CoA + NADP+ -> 3-oxopentanoyl-CoA + NADPH + H+ in the cytosol. acetoacetyl-CoA reductase, encoded by IPN24_05120.
Subsystem: 4-oxopentanoate degradation

- L-cysteine + an unsulfurated -> L-alanine + a sulfurated in the cytosol. IscS subfamily cysteine desulfurase, encoded by IPN24_09340.
Subsystem: L-alanine biosynthesis III

- 2-(2-carboxy-4-methylthiazol-5-yl)ethyl phosphate + 4-amino-2-methyl-5-(diphosphooxymethyl)pyrimidine + 2 H+ -> thiamine phosphate + CO2 + diphosphate in the cytosol. thiamine phosphate synthase, encoded by IPN24_04205.
Subsystem: thiamine diphosphate biosynthesis III (Staphylococcus)

- 2-(2-carboxy-4-methylthiazol-5-yl)ethyl phosphate + 4-amino-2-methyl-5-(diphosphooxymethyl)pyrimidine + 2 H+ -> thiamine phosphate + CO2 + diphosphate in the cytosol. thiamine phosphate synthase, encoded by IPN24_04205.
- thiamine phosphate + ATP -> thiamine diphosphate + ADP in the cytosol. thiamine-phosphate kinase, encoded by IPN24_00375.
Subsystem: thiamine diphosphate biosynthesis II (Bacillus)

- 2-[(2R,5Z)-2-carboxy-4-methylthiazol-5(2H)-ylidene]ethyl phosphate + 4-amino-2-methyl-5-(diphosphooxymethyl)pyrimidine + 2 H+ -> thiamine phosphate + CO2 + diphosphate in the cytosol. thiamin phosphate synthase, encoded by IPN24_04205.
- thiamine phosphate + ATP -> thiamine diphosphate + ADP in the cytosol. thiamine-phosphate kinase, encoded by IPN24_00375.
Subsystem: thiamine diphosphate biosynthesis I (E. coli)

- N,N',N''-triacetylchitotriose + H2O -> N,N'-diacetylchitobiose + N-Acetyl-D-glucosamine in the cytosol. chitotriose β-N-acetylglucosaminidase, encoded by IPN24_01990.
- N,N'-diacetylchitobiose + H2O -> 2 N-Acetyl-D-glucosamine in the cytosol. N,N'-diacetylchitobiose β-N-acetylglucosaminidase, encoded by IPN24_01990.
Subsystem: chitin degradation II (Vibrio)

- N,N'-diacetylchitobiose + H2O -> 2 N-Acetyl-D-glucosamine in the cytosol. N,N'-diacetylchitobiose β-N-acetylglucosaminidase, encoded by IPN24_01990.
Subsystem: chitin degradation III (Serratia)

- ATP + H+ + selenate -> adenosine 5'-phosphoselenate + diphosphate in the cytosol. sulfate adenylyltransferase subunit CysD, encoded by (IPN24_08335) or (IPN24_08340) or (IPN24_03230).
- selenite + 4 glutathione + 2 H+ -> selenodiglutathione + glutathione disulfide + 3 H2O in the cytosol. Painter reaction, no gene assigned.
Subsystem: selenate reduction

- NADH + H2O -> (S)-NADHX in the cytosol. RXN-12753, no gene assigned.
- NADH + H2O -> (R)-NADHX in the cytosol. RXN-12754, no gene assigned.
Subsystem: NADH repair (prokaryotes)

- an octanoyl-[acp] + [glycine cleavage system lipoyl-carrier protein]-L-lysine -> a [glycine-cleavage complex H protein] N6-octanoyl-L-lysine + a soluble [acyl-carrier protein] + H+ in the cytosol. octanoyl:GcvH transferase, encoded by IPN24_09965.
- 2 S-adenosyl-L-methionine + a [lipoyl-carrier protein] N6-octanoyl-L-lysine + an [Fe-S] cluster scaffold protein carrying a [4Fe-4S]+2 cluster + 6 H+ + 2 a reduced ferredoxin [iron-sulfur] cluster -> a [lipoyl-carrier protein]-N6-[(R)-dihydrolipoyl]-L-lysine + 2 5'-deoxyadenosine + 2 L-methionine + an [Fe-S] cluster scaffold protein + 2 S2- + 4 Fe2+ + 2 an oxidized ferredoxin [iron-sulfur] cluster in the cytosol. lipoyl synthase, encoded by IPN24_09960.
Subsystem: lipoate biosynthesis and incorporation III (Bacillus)

- UDP-N-acetyl-α-D-glucosamine -> UDP-2-acetamido-2,6-dideoxy-α-D-xylo-hex-4-ulose + H2O in the cytosol. polysaccharide biosynthesis protein, encoded by IPN24_07945.
Subsystem: UDP-N-acetyl-alpha-D-quinovosamine biosynthesis

- UDP-N-acetyl-α-D-glucosamine -> UDP-2-acetamido-2,6-dideoxy-α-D-xylo-hex-4-ulose + H2O in the cytosol. polysaccharide biosynthesis protein, encoded by IPN24_07945.
Subsystem: UDP-N-acetyl-alpha-D-fucosamine biosynthesis

- UDP-N-acetyl-α-D-glucosamine -> UDP-2-acetamido-2,6-dideoxy-α-D-xylo-hex-4-ulose + H2O in the cytosol. polysaccharide biosynthesis protein, encoded by IPN24_07945.
Subsystem: UDP-N,N'-diacetylbacillosamine biosynthesis

- UDP-N-acetyl-α-D-glucosamine -> UDP-2-acetamido-2,6-dideoxy-α-D-xylo-hex-4-ulose + H2O in the cytosol. polysaccharide biosynthesis protein, encoded by IPN24_07945.
Subsystem: 2-acetamido-4-amino-2,4,6-trideoxy-alpha-D-galactosyl-diphospho-ditrans,octacis-undecaprenol biosynthesis

- UDP-N-acetyl-α-D-glucosamine -> UDP-2-acetamido-2,6-dideoxy-α-D-xylo-hex-4-ulose + H2O in the cytosol. polysaccharide biosynthesis protein, encoded by IPN24_07945.
Subsystem: UDP-yelosamine biosynthesis

- an acyl-CoA + sn-glycerol 3-phosphate -> a 2-lysophosphatidate + CoA in the cytosol. glycerol-3-phosphate 1-O-acyltransferase PlsY, encoded by (IPN24_06045) or (IPN24_16780).
- an acyl-CoA + a 2-lysophosphatidate -> a phosphatidate + CoA in the cytosol. 1-acyl-sn-glycerol-3-phosphate acyltransferase, encoded by (IPN24_19500) or (IPN24_09055) or (IPN24_17965).
Subsystem: diacylglycerol and triacylglycerol biosynthesis

- 4a-hydroxy-N10-formyltetrahydrofolate -> an N10-formyl-7,8-dihydrofolate + H2O in the cytosol. 4a-hydroxytetrahydrobiopterin dehydratase, encoded by IPN24_01200.
Subsystem: L-phenylalanine degradation V

- UMP + H2O -> uridine + phosphate in the cytosol. 5'-nucleotidase, encoded by IPN24_07075.
Subsystem: tunicamycin biosynthesis

- sn-glycero-3-phosphoethanolamine + H2O -> sn-glycerol 3-phosphate + ethanolamine + H+ in the cytosol. glycerophosphorylethanolamine phosphodiesterase, encoded by (IPN24_16895) or (IPN24_08535).
Subsystem: phospholipid remodeling (phosphatidylethanolamine, yeast)

- a 4a-hydroxytetrahydropteridine -> a 6,7-dihydropteridine + H2O in the cytosol. 4a-hydroxytetrahydrobiopterin dehydratase, encoded by IPN24_01200.
Subsystem: tetrahydropteridine recycling

- all-trans-hexaprenyl diphosphate + 4-aminobenzoate -> 3-all trans-hexaprenyl-4-aminobenzoate + diphosphate in the cytosol. 4-hydroxybenzoate octaprenyltransferase, encoded by IPN24_12025.
Subsystem: ubiquinol-6 biosynthesis from 4-aminobenzoate (yeast)

- L-cysteine + a [cysteine desulfurase]-S-sulfanyl-[disordered-form scaffold protein] complex -> L-alanine + an S-sulfanyl-[cysteine desulfurase]-S-sulfanyl-[disordered-form scaffold protein] complex in the cytosol. IscS subfamily cysteine desulfurase, encoded by IPN24_09340.
- L-cysteine + an [L-cysteine desulfurase] -> L-alanine + an S-sulfanyl-[L-cysteine desulfurase] in the cytosol. IscS subfamily cysteine desulfurase, encoded by IPN24_09340.
Subsystem: [2Fe-2S] iron-sulfur cluster biosynthesis

- 3 S-adenosyl-L-methionine + L-histidine -> hercynine + 3 S-adenosyl-L-homocysteine + 3 H+ in the cytosol. L-histidine N(alpha)-methyltransferase, encoded by IPN24_06080.
Subsystem: ergothioneine biosynthesis II (fungi)

- S-adenosyl-L-methionine + guanine37 in tRNAPhe -> an N1-methylguanine37 in tRNAPhe + S-adenosyl-L-homocysteine + H+ in the cytosol. tRNA (guanosine(37)-N1)-methyltransferase TrmD, encoded by IPN24_16450.
Subsystem: methylwyosine biosynthesis

- S-adenosyl-L-methionine + guanine37 in tRNAPhe -> an N1-methylguanine37 in tRNAPhe + S-adenosyl-L-homocysteine + H+ in the cytosol. tRNA (guanosine(37)-N1)-methyltransferase TrmD, encoded by IPN24_16450.
Subsystem: 7-(3-amino-3-carboxypropyl)-wyosine biosynthesis

- S-adenosyl-L-methionine + guanine37 in tRNAPhe -> an N1-methylguanine37 in tRNAPhe + S-adenosyl-L-homocysteine + H+ in the cytosol. tRNA (guanosine(37)-N1)-methyltransferase TrmD, encoded by IPN24_16450.
Subsystem: tRNA methylation (yeast)

- L-threonine + hydrogencarbonate + ATP <-> (L-threonylcarbamoyl)adenylate + H2O + diphosphate in the cytosol. threonylcarbamoyl-AMP synthase, encoded by (IPN24_14560) or (IPN24_19615).
- (L-threonylcarbamoyl)adenylate + an adenine37 in tRNA -> an N6-L-threonylcarbamoyladenine37 in tRNA + AMP + H+ in the cytosol. tRNA (adenosine(37)-N6)-threonylcarbamoyltransferase complex transferase subunit TsaD, encoded by (IPN24_04915) or (IPN24_16775) or (IPN24_18495).
Subsystem: N6-L-threonylcarbamoyladenosine37-modified tRNA biosynthesis

- D-glucopyranuronate <-> aldehydo-D-glucuronate in the cytosol. RXN-14693, no gene assigned.
Subsystem: L-ascorbate biosynthesis IV (animals, D-glucuronate pathway)

- D-glucopyranuronate <-> aldehydo-D-glucuronate in the cytosol. RXN-14693, no gene assigned.
Subsystem: D-glucuronate degradation I

- keto-D-fructose 6-phosphate <-> β-D-fructofuranose 6-phosphate in the cytosol. RXN-14812, no gene assigned.
Subsystem: lincomycin A biosynthesis

- a siderophore-bound Fe(II) + H+ -> a siderophore + Fe2+ in the cytosol. RXN-14960, no gene assigned.
Subsystem: iron reduction and absorption

- (2Z)-2-aminobut-2-enoate -> 2-iminobutanoate in the cytosol. RXN-15121, no gene assigned.
- 2-iminobutanoate + H2O + H+ -> 2-oxobutanoate + ammonium in the cytosol. RXN-15123, no gene assigned.
Subsystem: L-methionine degradation II

- 2-aminoprop-2-enoate -> 2-iminopropanoate in the cytosol. RXN-15124, no gene assigned.
- 2-iminopropanoate + H2O -> pyruvate + ammonium in the cytosol. RXN-15127, no gene assigned.
Subsystem: felinine and 3-methyl-3-sulfanylbutan-1-ol biosynthesis

- 2-aminoprop-2-enoate -> 2-iminopropanoate in the cytosol. RXN-15124, no gene assigned.
- 2-iminopropanoate + H2O -> pyruvate + ammonium in the cytosol. RXN-15127, no gene assigned.
Subsystem: glutathione-mediated detoxification I

- 2-aminoprop-2-enoate -> 2-iminopropanoate in the cytosol. RXN-15124, no gene assigned.
- 2-iminopropanoate + H2O -> pyruvate + ammonium in the cytosol. RXN-15127, no gene assigned.
Subsystem: L-cysteine degradation II

- 2-aminoprop-2-enoate -> 2-iminopropanoate in the cytosol. RXN-15124, no gene assigned.
- 2-iminopropanoate + H2O -> pyruvate + ammonium in the cytosol. RXN-15127, no gene assigned.
Subsystem: L-serine degradation

- 2-aminoprop-2-enoate -> 2-iminopropanoate in the cytosol. RXN-15124, no gene assigned.
- 2-iminopropanoate + H2O -> pyruvate + ammonium in the cytosol. RXN-15127, no gene assigned.
Subsystem: L-tryptophan degradation II (via pyruvate)

- 2-aminoprop-2-enoate -> 2-iminopropanoate in the cytosol. RXN-15124, no gene assigned.
- 2-iminopropanoate + H2O -> pyruvate + ammonium in the cytosol. RXN-15127, no gene assigned.
Subsystem: glycine betaine degradation III

- 2-aminoprop-2-enoate -> 2-iminopropanoate in the cytosol. RXN-15124, no gene assigned.
- 2-iminopropanoate + H2O -> pyruvate + ammonium in the cytosol. RXN-15127, no gene assigned.
Subsystem: D-serine degradation

- 2-aminoprop-2-enoate -> 2-iminopropanoate in the cytosol. RXN-15124, no gene assigned.
- 2-iminopropanoate + H2O -> pyruvate + ammonium in the cytosol. RXN-15127, no gene assigned.
Subsystem: glycine betaine degradation I

- L-tyrosine + 3-phenyl-2-oxopropanoate <-> 3-(4-hydroxyphenyl)pyruvate + L-phenylalanine in the cytosol. aspartate/tyrosine/aromatic aminotransferase, encoded by IPN24_14610.
Subsystem: tropane alkaloids biosynthesis

- a menaquinone + sn-glycerol 3-phosphate -> a menaquinol + glycerone phosphate in the cytosol. glycerol-3-phosphate dehydrogenase subunit GlpB, encoded by (IPN24_03630) or (IPN24_03635) or (IPN24_02825) or (IPN24_10515).
- nitrate [cytosol] + 2 H+ [cytosol] + a menaquinol [cytosol] -> nitrite [cytosol] + H2O [cytosol] + a menaquinone [cytosol] + 2 H+ [extracellular]. nitrate reductase subunit alpha, encoded by (IPN24_17790) or (IPN24_17785) or (IPN24_17800).
Subsystem: nitrate reduction IX (dissimilatory)

- a menaquinone + sn-glycerol 3-phosphate -> a menaquinol + glycerone phosphate in the cytosol. glycerol-3-phosphate dehydrogenase subunit GlpB, encoded by (IPN24_03630) or (IPN24_03635) or (IPN24_02825) or (IPN24_10515).
Subsystem: glycerol-3-phosphate to hydrogen peroxide electron transport

- an electron-transfer quinone + sn-glycerol 3-phosphate -> an electron-transfer quinol + glycerone phosphate in the cytosol. glycerol-3-phosphate dehydrogenase subunit GlpB, encoded by (IPN24_03630) or (IPN24_03635) or (IPN24_02825) or (IPN24_10515).
Subsystem: glycerol-3-phosphate shuttle

- maltose + H2O -> 2 D-glucopyranose in the cytosol. alpha-glucosidase, encoded by IPN24_19250.
Subsystem: starch degradation I

- γ-carotene + H2O -> 1'-hydroxy-γ-carotene in the cytosol. carotenoid 1,2-hydratase, encoded by IPN24_15765.
Subsystem: okenone biosynthesis

- an L-cysteinyl-[tRNACys] + H2O -> L-cysteine + a tRNACys + H+ in the cytosol. aminoacyl-tRNA hydrolase, encoded by (IPN24_10885) or (IPN24_10085).
Subsystem: L-cysteine biosynthesis II (tRNA-dependent)

- a [DsrC]-trisulfide + 3 H2O + NAD+ <-> 3 H+ + sulfite + a [DsrC protein]-dithiol + NADH in the cytosol. dissimilatory-type sulfite reductase subunit beta, encoded by (IPN24_15920) or (IPN24_03135).
Subsystem: superpathway of tetrathionate reduction (Salmonella typhimurium)

- a [DsrC]-trisulfide + 3 H2O + NAD+ <-> 3 H+ + sulfite + a [DsrC protein]-dithiol + NADH in the cytosol. dissimilatory-type sulfite reductase subunit beta, encoded by (IPN24_15920) or (IPN24_03135).
Subsystem: superpathway of thiosulfate metabolism (Desulfovibrio sulfodismutans)

- a [DsrC]-trisulfide + 3 H2O + NAD+ <-> 3 H+ + sulfite + a [DsrC protein]-dithiol + NADH in the cytosol. dissimilatory-type sulfite reductase subunit beta, encoded by (IPN24_15920) or (IPN24_03135).
Subsystem: sulfur oxidation IV (intracellular sulfur)

- ATP + 3-methylbutanoate + CoA -> diphosphate + AMP + 3-methylbutanoyl-CoA in the cytosol. acetate--CoA ligase, encoded by IPN24_05955.
Subsystem: lupulone and humulone biosynthesis

- ATP + isobutanoate + CoA -> diphosphate + AMP + isobutanoyl-CoA in the cytosol. acetate--CoA ligase, encoded by IPN24_05955.
Subsystem: colupulone and cohumulone biosynthesis

- ATP + 2-methylbutanoate + CoA -> diphosphate + AMP + (2S)-2-methylbutanoyl-CoA in the cytosol. acetate--CoA ligase, encoded by IPN24_05955.
Subsystem: adlupulone and adhumulone biosynthesis

- nitrite + 6 a reduced [NrfB protein] + 8 H+ -> 2 H2O + 6 an oxidized [NrfB protein] + ammonium in the extracellular. ammonia-forming cytochrome c nitrite reductase subunit c552, encoded by IPN24_17485.
Subsystem: formate to nitrite electron transfer

- a thiocarboxylated [SAMP] C-terminal glycine + a uridine34 in tRNA + ATP + H2O -> a [SAMP] C-terminal glycine + a 2-thiouridine34 in tRNA + AMP + diphosphate + 2 H+ in the cytosol. tRNA 2-thiouridine(34) synthase MnmA, encoded by IPN24_17030.
- cyclic pyranopterin phosphate + 2 a thiocarboxylated [SAMP] C-terminal glycine + H2O -> 2 a [SAMP] C-terminal glycine + molybdopterin + 4 H+ in the cytosol. molybdopterin synthase catalytic subunit MoaE, encoded by IPN24_15580.
Subsystem: protein SAMPylation and SAMP-mediated thiolation

- a [SoxY protein]-S-disulfanyl-L-cysteine + 3 H2O + 6 an oxidized c-type cytochrome -> a [SoxY protein]-S-sulfosulfanyl-L-cysteine + 6 a reduced c-type cytochrome + 6 H+ in the cytosol. cytochrome C, encoded by (IPN24_03675) or (IPN24_17930) or (IPN24_16595) or (IPN24_17935) or (IPN24_05635) or (IPN24_09205).
Subsystem: thiosulfate oxidation III (multienzyme complex)

- γ-L-glutamyl 5-phosphate -> 5-oxo-L-proline + phosphate + H+ in the cytosol. RXN-19022, no gene assigned.
Subsystem: 5-oxo-L-proline metabolism

- H2O + chlorobactene -> 1-hydroxychlorobactene in the cytosol. carotenoid 1,2-hydratase, encoded by IPN24_15765.
Subsystem: lauryl-hydroxychlorobactene glucoside biosynthesis

- 2 cob(II)alamin-[corrinoid adenosyltranferase] + a [reduced flavoprotein] -> 2 H+ + 2 cob(I)alamin-[corrinoid adenosyltranferase] + an [oxidized flavoprotein] in the cytosol. RXN-19334, no gene assigned.
Subsystem: cobalamin salvage (eukaryotic)

- 2 cob(II)alamin-[corrinoid adenosyltranferase] + a [reduced flavoprotein] -> 2 H+ + 2 cob(I)alamin-[corrinoid adenosyltranferase] + an [oxidized flavoprotein] in the cytosol. RXN-19334, no gene assigned.
- 2 cob(I)alamin + an [oxidized flavoprotein] + 2 H+ -> 2 cob(II)alamin + a [reduced flavoprotein] in the cytosol. RXN-19341, no gene assigned.
Subsystem: adenosylcobalamin salvage from cobalamin

- a [reduced flavoprotein] + 2 [corrinoid adenosyltranferase]-cob(II)inamide -> an [oxidized flavoprotein] + 2 H+ + 2 [corrinoid adenosyltranferase]-cob(I)inamide in the cytosol. RXN-19338, no gene assigned.
Subsystem: adenosylcobinamide-GDP salvage from cobinamide I

- a [reduced flavoprotein] + 2 [corrinoid adenosyltranferase]-cob(II)inamide -> an [oxidized flavoprotein] + 2 H+ + 2 [corrinoid adenosyltranferase]-cob(I)inamide in the cytosol. RXN-19338, no gene assigned.
Subsystem: adenosylcobinamideGDP salvage from cobinamide II

- S-(6-hydroxy-4-methylhexan-4-yl)-L-cysteine + H2O -> 3-methyl-3-sulfanylhexan-1-ol + pyruvate + ammonium in the cytosol. cystathionine beta-lyase, encoded by IPN24_02100.
Subsystem: S-(6-hydroxy-4-methylhexan-4-yl)-L-cysteinylglycine degradation

- trans-cinnamoyl-CoA + H2O -> (S)-3-hydroxy-3-phenylpropanoyl-CoA in the cytosol. enoyl-CoA hydratase, encoded by (IPN24_15650) or (IPN24_00865).
- (S)-3-hydroxy-3-phenylpropanoyl-CoA + NAD+ -> 3-oxo-3-phenylpropanoyl-CoA + NADH + H+ in the cytosol. 3-hydroxyacyl-CoA dehydrogenase, encoded by IPN24_15690.
Subsystem: benzoyl-CoA biosynthesis

- trans-cinnamoyl-CoA + H2O -> (S)-3-hydroxy-3-phenylpropanoyl-CoA in the cytosol. enoyl-CoA hydratase, encoded by (IPN24_15650) or (IPN24_00865).
- (S)-3-hydroxy-3-phenylpropanoyl-CoA + NAD+ -> 3-oxo-3-phenylpropanoyl-CoA + NADH + H+ in the cytosol. 3-hydroxyacyl-CoA dehydrogenase, encoded by IPN24_15690.
Subsystem: 3-phenylpropanoate degradation

- trans-cinnamoyl-CoA + H2O -> (S)-3-hydroxy-3-phenylpropanoyl-CoA in the cytosol. enoyl-CoA hydratase, encoded by (IPN24_15650) or (IPN24_00865).
- (S)-3-hydroxy-3-phenylpropanoyl-CoA + NAD+ -> 3-oxo-3-phenylpropanoyl-CoA + NADH + H+ in the cytosol. 3-hydroxyacyl-CoA dehydrogenase, encoded by IPN24_15690.
Subsystem: benzoate biosynthesis I (CoA-dependent, beta-oxidative)

- trans-cinnamoyl-CoA + H2O -> (S)-3-hydroxy-3-phenylpropanoyl-CoA in the cytosol. enoyl-CoA hydratase, encoded by (IPN24_15650) or (IPN24_00865).
Subsystem: benzoate biosynthesis III (CoA-dependent, non-beta-oxidative)

- L-glutamate + (S)-2-aminobutanoate + ATP -> γ-L-glutamyl-(S)-2-aminobutanoate + ADP + phosphate + H+ in the cytosol. glutamate--cysteine ligase, encoded by IPN24_18115.
- glycine + γ-L-glutamyl-(S)-2-aminobutanoate + ATP -> ophthalmate + ADP + phosphate + H+ in the cytosol. glutathione synthase, encoded by IPN24_10720.
Subsystem: ophthalmate biosynthesis

- NADPH + H2O -> (R)-NADPHX in the cytosol. RXN-20456, no gene assigned.
- NADPH + H2O -> (S)-NADPHX in the cytosol. RXN-20457, no gene assigned.
Subsystem: NADPH repair (prokaryotes)

- malonyl-CoA + a holo [BryU acyl-carrier protein] -> CoA + a malonyl-[BryU acyl-carrier protein] in the cytosol. ACP S-malonyltransferase, encoded by IPN24_14070.
- malonyl-CoA + a holo [BryP acyl-carrier protein] -> a malonyl-[BryP acyl-carrier protein] + CoA in the cytosol. ACP S-malonyltransferase, encoded by IPN24_14070.
Subsystem: bryostatin biosynthesis

- malonyl-CoA + a holo [PedD acyl-carrier protein] -> CoA + a malonyl-[PedD acyl-carrier protein] in the cytosol. ACP S-malonyltransferase, encoded by IPN24_14070.
- malonyl-CoA + a holo [PedN acyl-carrier protein] -> CoA + a malonyl[PedN acyl-carrier protein] in the cytosol. ACP S-malonyltransferase, encoded by IPN24_14070.
Subsystem: pederin biosynthesis

- sn-glycero-3-phospho-N-(arachidonoyl)ethanolamine + H2O -> anandamide + sn-glycerol 3-phosphate + H+ in the cytosol. glycerophosphodiester phosphodiesterase, encoded by (IPN24_16895) or (IPN24_08535).
Subsystem: anandamide biosynthesis I

- (2Z)-2-hydroxyhexa-2,5-dienoate + H2O -> (S)-4-hydroxy-2-oxohexanoate in the cytosol. 2-keto-4-pentenoate hydratase, encoded by IPN24_02795.
Subsystem: toluene degradation II (aerobic) (via 4-methylcatechol)

- CMP-3-deoxy-β-D-manno-octulosonate + lipid IVA (P. putida) -> α-Kdo-(2→6)-lipid IVA (P. putida) + CMP + H+ in the cytosol. lipid IV(A) 3-deoxy-D-manno-octulosonic acid transferase, encoded by IPN24_06630.
Subsystem: Kdo transfer to lipid IVA (P. putida)

- a polysulfide + glutathione disulfide -> a polysulfide + S-sulfanylglutathione + glutathione in the cytosol. RXN-20884, no gene assigned.
Subsystem: sulfide oxidation III (to sulfite)

- arsenous acid + 3 glutathione -> arsenic triglutathione + 3 H2O in the cytosol. RXN-21019, no gene assigned.
Subsystem: arsenite methylation (bacterial)

- arsenate + glutathione + a reduced glutaredoxin + 2 H+ -> arsenous acid + a [glutaredoxin]-glutathione disulfide + H2O in the cytosol. arsenate reductase ArsC, encoded by IPN24_17170.
- arsenous acid + 3 glutathione -> arsenic triglutathione + 3 H2O in the cytosol. RXN-21019, no gene assigned.
Subsystem: arsenate detoxification I

- bis(tungstenpterin) cofactor + 2 GTP + 2 H+ -> bis(guanylyl tungstenpterin) cofactor + 2 diphosphate in the cytosol. molybdenum cofactor guanylyltransferase, encoded by IPN24_04460.
Subsystem: bis(guanylyl tungstenpterin) cofactor biosynthesis

- 5-deoxy-α-D-ribose 1-phosphate <-> 5-deoxy-D-ribulose 1-phosphate in the cytosol. S-methyl-5-thioribose-1-phosphate isomerase, encoded by IPN24_08325.
Subsystem: 5'-deoxyadenosine degradation I

- 5-deoxy-α-D-ribose 1-phosphate <-> 5-deoxy-D-ribulose 1-phosphate in the cytosol. S-methyl-5-thioribose-1-phosphate isomerase, encoded by IPN24_08325.
Subsystem: 5'-deoxyadenosine degradation II

- dehydroascorbate + H2O -> 2,3-didehydro-L-gulonate in the cytosol. L-Dehydroascorbate lactonohydrolase, no gene assigned.
Subsystem: L-ascorbate degradation V

- ATP + a CcmAB complex + a heme(III)-bound CcmCDE complex -> a CcmABCD complex + a heme(III)-bound CcmE protein + ADP + phosphate in the cytosol. cytochrome c biogenesis heme-transporting ATPase CcmA, encoded by IPN24_17530.
Subsystem: cytochrome c biogenesis (system I type)

- L-cysteine + a [cytidylyl molybdenum cofactor chaperone]-cytidylyl molybdenum cofactor + a reduced two electron carrier -> L-alanine + a [cytidylyl molybdenum cofactor chaperone]-cytidylyl molybdenum cofactor (sulfo-dioxo) + H2O + an oxidized electron carrier in the cytosol. IscS subfamily cysteine desulfurase, encoded by IPN24_09340.
Subsystem: cytidylyl molybdenum cofactor sulfurylation

- L-cysteine + a [bis(guanylyl molybdopterin) cofactor chaperone]-L-cysteine -> L-alanine + a [bis(guanylyl molybdopterin) cofactor chaperone]-S-sulfanyl-L-cysteine in the cytosol. IscS subfamily cysteine desulfurase, encoded by IPN24_09340.
Subsystem: bis(guanylyl molybdopterin) cofactor sulfurylation

- CoA + acrylate + ATP -> acryloyl-CoA + diphosphate + AMP in the cytosol. propionate--CoA ligase, encoded by IPN24_01920.
Subsystem: acrylate degradation II

- CMP-3-deoxy-β-D-manno-octulosonate + lipid IVA (P. gingivalis) -> CMP + H+ + α-Kdo-(2→6)-lipid IVA (P. gingivalis) in the cytosol. lipid IV(A) 3-deoxy-D-manno-octulosonic acid transferase, encoded by IPN24_06630.
Subsystem: Kdo transfer to lipid IVA (P. gingivalis)

- ADP-L-glycero-β-D-manno-heptose + α-Hep-(1→3)-4-O-phospho-α-Hep-(1→5)-[α-Kdo-(2→4)]-α-Kdo-(2→6)-lipid A (E. coli) -> (heptosyl)3-Kdo2-lipid A-phosphate (E. coli) + ADP + H+ in the cytosol. putative lipopolysaccharide heptosyltransferase III, encoded by IPN24_19920.
Subsystem: lipid A-core biosynthesis (E. coli K-12)

- ADP-L-glycero-β-D-manno-heptose + α-Hep-(1→3)-4-O-phospho-α-Hep-(1→5)-[α-Kdo-(2→4)]-α-Kdo-(2→6)-lipid A (E. coli) -> (heptosyl)3-Kdo2-lipid A-phosphate (E. coli) + ADP + H+ in the cytosol. putative lipopolysaccharide heptosyltransferase III, encoded by IPN24_19920.
Subsystem: lipid A-core biosynthesis (Salmonella)

- CMP-3-deoxy-β-D-manno-octulosonate + a lipid IVA -> an α-Kdo-(2→6)-[lipid IVA] + CMP + H+ in the cytosol. lipid IV(A) 3-deoxy-D-manno-octulosonic acid transferase, encoded by IPN24_06630.
Subsystem: Kdo transfer to lipid IVA (generic)

- 2-amino-2'-deoxy-N6-[(2S)-succino]adenylate -> dZMP + fumarate in the cytosol. adenylosuccinate lyase, encoded by IPN24_05925.
- ATP + dZMP -> dZDP + ADP in the cytosol. guanylate kinase, encoded by IPN24_08530.
Subsystem: dZTP biosynthesis

- L-cysteine + fumarate -> S-(2-succinyl)-L-cysteine in the cytosol. RXN-22606, no gene assigned.
Subsystem: S-(2-succinyl)-L-cysteine degradation

- [HypC dimer]-Fe-CO2 + a HypD [NiFe]-hydrogenase maturation protein -> a [HypC/HypD dimer]-Fe-CO2 + a HypC [NiFe]-hydrogenase maturation protein in the cytosol. hydrogenase formation protein HypD, encoded by IPN24_05425.
- a [HypC/HypD dimer]-Fe-CO2 + ATP + 2 a reduced one electron carrier -> [HypC/HypD dimer]-Fe-CO + ADP + phosphate + 2 an oxidized electron carrier + H+ in the cytosol. hydrogenase formation protein HypD, encoded by IPN24_05425.
Subsystem: NiFe(CO)(CN)2 cofactor biosynthesis

- 2-hydroxy-4-oxobutane-1,2,4-tricarboxylate <-> pyruvate + oxaloacetate in the cytosol. 4-carboxy-4-hydroxy-2-oxoadipate aldolase/oxaloacetate decarboxylase, encoded by IPN24_02225.
- (1E)-4-oxobut-1-ene-1,2,4-tricarboxylate <-> (1E,3E)-4-hydroxybuta-1,3-diene-1,2,4-tricarboxylate in the cytosol. 4-oxalomesaconate tautomerase, encoded by IPN24_02215.
Subsystem: gallate degradation I

- 2-hydroxy-4-oxobutane-1,2,4-tricarboxylate <-> pyruvate + oxaloacetate in the cytosol. 4-carboxy-4-hydroxy-2-oxoadipate aldolase/oxaloacetate decarboxylase, encoded by IPN24_02225.
- (1E)-4-oxobut-1-ene-1,2,4-tricarboxylate <-> (1E,3E)-4-hydroxybuta-1,3-diene-1,2,4-tricarboxylate in the cytosol. 4-oxalomesaconate tautomerase, encoded by IPN24_02215.
Subsystem: gallate degradation II

- 2 monodehydroascorbate radical -> L-ascorbate + dehydroascorbate + 2 H+ in the cytosol. rxn02280, no gene assigned.
Subsystem: ascorbate glutathione cycle

- CoA + 3-oxoadipyl-CoA -> succinyl-CoA + acetyl-CoA in the cytosol. 3-oxoadipyl-CoA thiolase, encoded by IPN24_15675.
Subsystem: 3-oxoadipate degradation

- a glycogen + H2O -> a maltodextrin in the cytosol. glycogen debranching protein GlgX, encoded by IPN24_01140.
Subsystem: trehalose biosynthesis V

- glutathione + a proteinogenic amino acid -> an α-(γ-L-glutamyl)-L-amino acid + L-cysteinylglycine in the cytosol. gamma-glutamyltransferase, encoded by IPN24_05665.
Subsystem: gamma-glutamyl cycle

- an L-cysteine-S-conjugate + H2O -> a thiol + pyruvate + ammonium in the cytosol. cystathionine beta-lyase, encoded by IPN24_02100.
Subsystem: glutathione-mediated detoxification II

- 1D-myo-inositol 2-monophosphate + H2O -> myo-inositol + phosphate in the cytosol. inositol monophosphatase, encoded by (IPN24_01115) or (IPN24_09305) or (IPN24_13815) or (IPN24_14860).
- H2O + 1D-myo-inositol 1-monophosphate -> myo-inositol + phosphate in the cytosol. inositol monophosphatase, encoded by (IPN24_01115) or (IPN24_09305) or (IPN24_13815) or (IPN24_14860).
Subsystem: phytate degradation I

- GMP + H2O -> guanosine + phosphate in the cytosol. 5'-nucleotidase, encoded by IPN24_07075.
- xanthine + NAD+ + H2O <-> urate + NADH + H+ in the cytosol. xanthine dehydrogenase small subunit, encoded by IPN24_05190.
Subsystem: guanosine nucleotides degradation I

- ADP-α-D-glucose + D-glucopyranose 6-phosphate -> α,α-trehalose 6-phosphate + ADP + H+ in the cytosol. trehalose-6-phosphate synthase, encoded by IPN24_07130.
- α,α-trehalose 6-phosphate + H2O -> α,α-trehalose + phosphate in the cytosol. trehalose-phosphatase, encoded by IPN24_07125.
Subsystem: trehalose biosynthesis II

- a glucosylated glycogenin -> a glycogen in the cytosol. 1,4-alpha-glucan branching protein GlgB, encoded by IPN24_01155.
Subsystem: glycogen biosynthesis II (from UDP-D-Glucose)

- an [apo BCAA dehydrogenase E2 protein] N6-dihydrolipoyl-L-lysine + NAD+ <-> a [BCAA dehydrogenase E2 protein] N6-lipoyl-L-lysine + NADH + H+ in the cytosol. dihydrolipoyl dehydrogenase, encoded by (IPN24_01905) or (IPN24_04165) or (IPN24_06750).
Subsystem: 2-oxoisovalerate decarboxylation to isobutanoyl-CoA